Lactobacillus sp. UMNPBX13 (Tjmoutinho/Lactobacillus): Ubiquinone and other terpenoid-quinone biosynthesis
Organism: Lactobacillus sp. UMNPBX13
9 reactions and 5 genes.
The model file names no subsystems; reactions are grouped by the subsystem or pathway that their identifiers have in BiGG, VMH, KEGG or MetaCyc, so a group may be only a fragment of its pathway.

1. L-Tyrosine:2-oxoglutarate aminotransferase, EC 2.6.1.1, 2.6.1.5, 2.6.1.57
   2-Oxoglutarate + L-Tyrosine <=> L-Glutamate + p-hydroxyphenylpyruvate  (cytosol)
   Genes: 2042034_._3_._peg_._121 or 2042034_._3_._peg_._1387 or 2042034_._3_._peg_._1436

2. O-Succinylbenzoate:CoA ligase (AMP-forming), EC 6.2.1.26
   ATP + CoA + Succinylbenzoate => PPi + AMP + H+ + Succinylbenzoyl-CoA  (cytosol)
   Genes: 2042034_._3_._peg_._428

3. 4-(2-carboxyphenyl)-4-oxobutanoyl-CoA dehydratase (cyclizing), EC 4.1.3.36
   H+ + Succinylbenzoyl-CoA => H2O + 1,4-Dihydroxy-2-naphthoyl-CoA  (cytosol)
   Genes: 2042034_._3_._peg_._427

4. S-adenosyl-L-methionine:3-(all-trans-octaprenyl)benzene-1,2-diol 2-O-methyltransferase, EC 2.1.1.222
   S-Adenosyl-L-methionine + 2-Octaprenyl-6-hydroxyphenol => S-Adenosyl-homocysteine + H+ + 2-Octaprenyl-6-methoxyphenol  (cytosol)

5. rxn03397_c, EC 2.1.1.201
   S-Adenosyl-L-methionine + 2-Octaprenyl-6-methoxy-1,4-benzoquinone => S-Adenosyl-homocysteine + H+ + 2-Octaprenyl-3-methyl-6-methoxy-1,4-benzoquinone  (cytosol)

6. 2-Octaprenyl-3-methyl-6-methoxy-1,4-benzoquinone ,NADPH2:oxygen oxidoreductase, EC 1.14.13.-
   NADPH + O2 + H+ + 2-Octaprenyl-3-methyl-6-methoxy-1,4-benzoquinone => H2O + NADP + 2-Octaprenyl-3-methyl-5-hydroxy-6-methoxy-1,4-benzoquinone  (cytosol)

7. 3-demethylubiquinone-9 3-o-methyltransferase, EC 2.1.1.64
   S-Adenosyl-L-methionine + 2-Octaprenyl-3-methyl-5-hydroxy-6-methoxy-1,4-benzoquinone => S-Adenosyl-homocysteine + H+ + Ubiquinone-8  (cytosol)

8. all-trans-octaprenyl-diphosphate:4-hydroxybenzoate 3-octaprenyltransferase, EC 2.5.1.-, 2.5.1.39
   4-Hydroxybenzoate + Farnesylfarnesylgeraniol => PPi + H+ + 3-Octaprenyl-4-hydroxybenzoate  (cytosol)

9. 3-octaprenyl-4-hydroxybenzoate carboxy-lyase, EC 4.1.1.-
   H+ + 3-Octaprenyl-4-hydroxybenzoate => CO2 + 2-Octaprenylphenol  (cytosol)

Genes: 2042034_._3_._peg_._121, 2042034_._3_._peg_._1387, 2042034_._3_._peg_._1436, 2042034_._3_._peg_._427, 2042034_._3_._peg_._428